Cardiolipin Biosynthesis CL(12:0/13:0/16:0/a-17:0) (SMP0189547)

Organism: Homo sapiens
Category: Metabolite Pathway / Metabolic

Summary
Cardiolipin (CL) is an important component of the inner mitochondrial membrane where it constitutes about 20% of the total lipid composition. It is essential for the optimal function of numerous enzymes that are involved in mitochondrial energy metabolism (Wikipedia). Cardiolipin biosynthesis occurs mainly in the mitochondria, but there also exists an alternative synthesis route for CDP-diacylglycerol that takes place in the endoplasmic reticulum. This second route may supplement this pathway. All membrane-localized enzymes are coloured dark green in the image. First, dihydroxyacetone phosphate (or glycerone phosphate) from glycolysis is used by the cytosolic enzyme glycerol-3-phosphate dehydrogenase [NAD(+)] to synthesize sn-glycerol 3-phosphate. Second, the mitochondrial outer membrane enzyme glycerol-3-phosphate acyltransferase esterifies an acyl-group to the sn-1 position of sn-glycerol 3-phosphate to form 1-acyl-sn-glycerol 3-phosphate (lysophosphatidic acid or LPA). Third, the enzyme 1-acyl-sn-glycerol-3-phosphate acyltransferase converts LPA into phosphatidic acid (PA or 1,2-diacyl-sn-glycerol 3-phosphate) by esterifying an acyl-group to the sn-2 position of the glycerol backbone. PA is then transferred to the inner mitochondrial membrane to continue cardiolipin synthesis. Fourth, magnesium-dependent phosphatidate cytidylyltransferase catalyzes the conversion of PA into CDP-diacylglycerol. Fifth, CDP-diacylglycerol--glycerol-3-phosphate 3-phosphatidyltransferase synthesizes phosphatidylglycerophosphate (PGP). Sixth, phosphatidylglycerophosphatase and protein-tyrosine phosphatase dephosphorylates PGP to form phosphatidylglycerol (PG). Last, cardiolipin synthase catalyzes the synthesis of cardiolipin by transferring a phosphatidyl group from a second CDP-diacylglycerol to PG. It requires a divalent metal cation cofactor.

Reactions among these elements
1. Dihydroxyacetone phosphate + NADH => Glycerol 3-phosphate + NAD; catalyst: Glycerol-3-phosphate dehydrogenase [NAD(+)], cytoplasmic (GPD1)
2. Lauroyl-CoA + Glycerol 3-phosphate => Coenzyme A + LysoPA(12:0/0:0); catalyst: Glycerol-3-phosphate acyltransferase (GPAM), glycerol-3-phosphate acyltransferase

Proteins
Glycerol-3-phosphate dehydrogenase [NAD(+)], cytoplasmic (GPD1, P21695); 1-Acyl-sn-glycerol-3-phosphate acyltransferase epsilon (AGPAT5, Q9NUQ2); Phosphatidate cytidylyltransferase 2 (CDS2, O95674); CDP-diacylglycerol--glycerol-3-phosphate 3-phosphatidyltransferase, mitochondrial (PGS1, Q32NB8); Phosphatidylglycerophosphatase and protein-tyrosine phosphatase 1 (PTPMT1, Q8WUK0); Cardiolipin synthase (CRLS1, Q9UJA2); Glycerol-3-phosphate acyltransferase

Genes in the diagram
GPAM

Metabolites
Coenzyme A; Cytidine monophosphate; Cytidine triphosphate; Dihydroxyacetone phosphate; Glycerol 3-phosphate; Hydrogen Ion; Lauroyl-CoA; LysoPA(12:0/0:0); NAD; NADH; PG(16:0/16:0); Phosphate; Pyrophosphate; Tridecanoyl-CoA; Water

References
PMID 16678169, PMID 21173190, PMID 22409430, PMID 18238778, PMID 16460752, PMID 24549054, PMID 7772607, PMID 14702039, PMID 17974005